One subsystem of EMBL GEMs Mycobacterium houstonense type strain ATCC 49403, a genome-scale metabolic model of Mycobacterium houstonense type strain ATCC 49403: 59 reactions and 48 genes.
The model file names no subsystems; reactions are grouped by the subsystem or pathway that their identifiers have in BiGG, VMH, KEGG or MetaCyc, so a group may be only a fragment of its pathway.

- H+ + Malonyl-[acyl-carrier protein] + Palmitoyl-ACP (n-C16:0ACP) => 3-Oxooctadecanoyl-[acyl-carrier protein] + Acyl carrier protein + CO2 in the cytosol. 3-oxoacyl-[acyl-carrier-protein] synthase (n-C18:0) (EC 2.3.1.41), no gene assigned.
- 3-Oxooctadecanoyl-[acyl-carrier protein] + H+ + NADPH <=> (R)-3-Hydroxyoctadecanoyl-[acyl-carrier protein] + NADP+ in the cytosol. 3-oxoacyl-[acyl-carrier-protein] reductase (n-C18:0) (EC 1.1.1.100), encoded by WP_066898104.1 or WP_066898484.1 or WP_066898525.1 or WP_066899759.1 or WP_066900767.1 or WP_066900803.1 or WP_066901998.1.
- (R)-3-Hydroxyoctadecanoyl-[acyl-carrier protein] => H2O + Trans-octadec-2-enoyl-[acyl-carrier protein] in the cytosol. 3-hydroxyacyl-[acyl-carrier-protein] dehydratase (n-C18:0) (EC 4.2.1.61), no gene assigned.
- H+ + NADH + Trans-octadec-2-enoyl-[acyl-carrier protein] => NAD+ + Octadecanoyl-ACP (n-C18:0ACP) in the cytosol. Enoyl-[acyl-carrier-protein] reductase (NADH) (n-C18:0) (EC 1.3.1.9), encoded by WP_066898870.1.
- 2 D-Alanine + ATP <=> ADP + D-Alanyl-D-alanine + H+ + Phosphate in the cytosol. D-alanine-D-alanine ligase (reversible) (EC 6.3.2.4), encoded by WP_066896009.1.
- D-Alanyl-D-alanine + ATP + UDP-N-acetylmuramoyl-L-alanyl-D-gamma-glutamyl-meso-2,6-diaminopimelate => ADP + H+ + Phosphate + UDP-N-acetylmuramoyl-L-alanyl-D-glutamyl-meso-2,6-diaminopimeloyl-D-alanyl-D-alanine in the cytosol. UDP-N-acetylmuramoyl-L-alanyl-D-glutamyl-meso-2,6-diaminopimeloyl-D-alanyl-D-alanine synthetase (EC 6.3.2.10), no gene assigned.
- Undecaprenyl phosphate + UDP-N-acetylmuramoyl-L-alanyl-D-glutamyl-meso-2,6-diaminopimeloyl-D-alanyl-D-alanine => Undecaprenyl-diphospho-N-acetylmuramoyl-L-alanyl-D-glutamyl-meso-2,6-diaminopimeloyl-D-alanyl-D-alanine + UMP in the cytosol. Phospho-N-acetylmuramoyl-pentapeptide-transferase (meso-2,6-diaminopimelate) (EC 2.7.8.13), encoded by WP_066897878.1.
- UDP-N-acetyl-D-glucosamine + Undecaprenyl-diphospho-N-acetylmuramoyl-L-alanyl-D-glutamyl-meso-2,6-diaminopimeloyl-D-alanyl-D-alanine => H+ + Undecaprenyl-diphospho-N-acetylmuramoyl-(N-acetylglucosamine)-L-ala-D-glu-meso-2,6-diaminopimeloyl-D-ala-D-ala + UDP in the cytosol. UDP-N-acetylglucosamine-N-acetylmuramyl-(pentapeptide)pyrophosphoryl-undecaprenol N-acetylglucosamine transferase (EC 2.4.1.227), no gene assigned.
- Undecaprenyl-diphospho-N-acetylmuramoyl-(N-acetylglucosamine)-L-ala-D-glu-meso-2,6-diaminopimeloyl-D-ala-D-ala [cytosol] <=> Undecaprenyl-diphospho-N-acetylmuramoyl-(N-acetylglucosamine)-L-ala-D-glu-meso-2,6-diaminopimeloyl-D-ala-D-ala [extracellular space]. PBP substrate translocator, encoded by WP_066897675.1.
- Ethanolamine => Acetaldehyde + Ammonium in the cytosol. Ethanolamine ammonia-lyase (EC 4.3.1.7), encoded by WP_066901232.1 and WP_066901234.1.
- ATP [cytosol] + CoA [cytosol] + Decanoate (n-C10:0) [periplasm] + H+ [periplasm] => AMP [cytosol] + Decanoyl-CoA (n-C10:0CoA) [cytosol] + H+ [cytosol] + Diphosphate [cytosol]. Fatty-acid-CoA ligase (decanoate transport via vectoral Co-A coupling), encoded by WP_066896872.1 or WP_066898116.1 or WP_066898641.1 or WP_066898843.1 or WP_066899409.1 or WP_066899474.1 or WP_096867068.1 or WP_096867085.1.
- Decanoyl-CoA (n-C10:0CoA) + H2O => CoA + Decanoate (n-C10:0) + H+ in the cytosol. Fatty-acid-CoA thioesterase (decanoate) (EC 3.1.2.2), encoded by WP_066897091.1 or WP_096866867.1.
- ATP [cytosol] + CoA [cytosol] + Dodecanoate (n-C12:0) [periplasm] + H+ [periplasm] => AMP [cytosol] + Dodecanoyl-CoA (n-C12:0CoA) [cytosol] + H+ [cytosol] + Diphosphate [cytosol]. Fatty-acid-CoA ligase (dodecanoate transport via vectoral Co-A coupling), encoded by WP_066896872.1 or WP_066898116.1 or WP_066898641.1 or WP_066898843.1 or WP_066899409.1 or WP_066899474.1 or WP_096867068.1 or WP_096867085.1.
- Dodecanoyl-CoA (n-C12:0CoA) + H2O => CoA + Dodecanoate (n-C12:0) + H+ in the cytosol. Fatty-acid-CoA thioesterase (dodecanoate) (EC 3.1.2.2), encoded by WP_066897091.1 or WP_096866867.1.
- ATP [cytosol] + CoA [cytosol] + H+ [periplasm] + Tetradecanoate (n-C14:0) [periplasm] => AMP [cytosol] + H+ [cytosol] + Diphosphate [cytosol] + Tetradecanoyl-CoA (n-C14:0CoA) [cytosol]. Fatty-acid-CoA ligase (tetradecanoate transport via vectoral Co-A coupling), encoded by WP_066896872.1 or WP_066898116.1 or WP_066898641.1 or WP_066898843.1 or WP_066899409.1 or WP_066899474.1 or WP_096867068.1 or WP_096867085.1.
- H2O + Tetradecanoyl-CoA (n-C14:0CoA) => CoA + H+ + Tetradecanoate (n-C14:0) in the cytosol. Fatty-acid-CoA thioesterase (tetradecanoate) (EC 3.1.2.2), encoded by WP_066897091.1 or WP_066897339.1 or WP_096866867.1.
- ATP [cytosol] + CoA [cytosol] + H+ [periplasm] + Tetradecenoate (n-C14:1) [periplasm] => AMP [cytosol] + H+ [cytosol] + Diphosphate [cytosol] + Tetradecenoyl-CoA (n-C14:1CoA) [cytosol]. Fatty-acid-CoA ligase (tetradecenoate transport via vectoral Co-A coupling), encoded by WP_066896872.1 or WP_066898116.1 or WP_066898641.1 or WP_066898843.1 or WP_066899409.1 or WP_066899474.1 or WP_096867068.1 or WP_096867085.1.
- H2O + Tetradecenoyl-CoA (n-C14:1CoA) => CoA + H+ + Tetradecenoate (n-C14:1) in the cytosol. Fatty-acid-CoA thioesterase (tetradecenoate), encoded by WP_066897091.1 or WP_096866867.1.
- ATP [cytosol] + CoA [cytosol] + H+ [periplasm] + Hexadecanoate (n-C16:0) [periplasm] => AMP [cytosol] + H+ [cytosol] + Palmitoyl-CoA (n-C16:0CoA) [cytosol] + Diphosphate [cytosol]. Fatty-acid-CoA ligase (hexadecanoate transport via vectoral Co-A coupling), encoded by WP_066896872.1 or WP_066898116.1 or WP_066898641.1 or WP_066898843.1 or WP_066899409.1 or WP_066899474.1 or WP_096867068.1 or WP_096867085.1.
- H2O + Palmitoyl-CoA (n-C16:0CoA) => CoA + H+ + Hexadecanoate (n-C16:0) in the cytosol. Fatty-acid-CoA thioesterase (hexadecanoate) (EC 3.1.2.22), encoded by WP_066897091.1 or WP_066897339.1 or WP_096866867.1.
- ATP [cytosol] + CoA [cytosol] + H+ [periplasm] + Hexadecenoate (n-C16:1) [periplasm] => AMP [cytosol] + H+ [cytosol] + Hexadecenoyl-CoA (n-C16:1CoA) [cytosol] + Diphosphate [cytosol]. Fatty-acid-CoA ligase (hexadecenoate transport via vectoral Co-A coupling), encoded by WP_066896872.1 or WP_066898116.1 or WP_066898641.1 or WP_066898843.1 or WP_066899409.1 or WP_066899474.1 or WP_096867068.1 or WP_096867085.1.
- H2O + Hexadecenoyl-CoA (n-C16:1CoA) => CoA + H+ + Hexadecenoate (n-C16:1) in the cytosol. Fatty-acid-CoA thioesterase (hexadecenoate), encoded by WP_066897091.1 or WP_096866867.1.
- ATP [cytosol] + CoA [cytosol] + H+ [periplasm] + Octadecanoate (n-C18:0) [periplasm] => AMP [cytosol] + H+ [cytosol] + Diphosphate [cytosol] + Stearoyl-CoA (n-C18:0CoA) [cytosol]. Fatty-acid-CoA ligase (octadecanoate transport via vectoral Co-A coupling), encoded by WP_066896872.1 or WP_066898116.1 or WP_066898641.1 or WP_066898843.1 or WP_066899409.1 or WP_066899474.1 or WP_096867068.1 or WP_096867085.1.
- H2O + Stearoyl-CoA (n-C18:0CoA) => CoA + H+ + Octadecanoate (n-C18:0) in the cytosol. Fatty-acid-CoA thioesterase (octadecanoate) (EC 3.1.2.2), encoded by WP_066897091.1 or WP_066897339.1 or WP_096866867.1.
- ATP [cytosol] + CoA [cytosol] + H+ [periplasm] + Octadecenoate (n-C18:1) [periplasm] => AMP [cytosol] + H+ [cytosol] + Octadecenoyl-CoA (n-C18:1CoA) [cytosol] + Diphosphate [cytosol]. Fatty-acid-CoA ligase (octadecenoate transport via vectoral Co-A coupling), encoded by WP_066896872.1 or WP_066898116.1 or WP_066898641.1 or WP_066898843.1 or WP_066899409.1 or WP_066899474.1 or WP_096867068.1 or WP_096867085.1.
- H2O + Octadecenoyl-CoA (n-C18:1CoA) => CoA + H+ + Octadecenoate (n-C18:1) in the cytosol. Fatty-acid-CoA thioesterase (octadecenoate), encoded by WP_066897091.1 or WP_096866867.1.
- ATP [cytosol] + CoA [cytosol] + H+ [periplasm] + Hexanoate (n-C6:0) [periplasm] => AMP [cytosol] + H+ [cytosol] + Hexanoyl-CoA (n-C6:0CoA) [cytosol] + Diphosphate [cytosol]. Fatty-acid-CoA ligase (hexanoate transport via vectoral Co-A coupling), encoded by WP_066896872.1 or WP_066898116.1 or WP_066898641.1 or WP_066898843.1 or WP_066899409.1 or WP_066899474.1 or WP_096867068.1 or WP_096867085.1.
- H2O + Hexanoyl-CoA (n-C6:0CoA) => CoA + H+ + Hexanoate (n-C6:0) in the cytosol. Fatty-acid-CoA thioesterase (hexanoate), encoded by WP_066897091.1 or WP_096866867.1.
- ATP [cytosol] + CoA [cytosol] + H+ [periplasm] + Octanoate (n-C8:0) [periplasm] => AMP [cytosol] + H+ [cytosol] + Octanoyl-CoA (n-C8:0CoA) [cytosol] + Diphosphate [cytosol]. Fatty-acid-CoA ligase (octanoate transport via vectoral Co-A coupling), encoded by WP_066896872.1 or WP_066898116.1 or WP_066898641.1 or WP_066898843.1 or WP_066899409.1 or WP_066899474.1 or WP_096867068.1 or WP_096867085.1.
- H2O + Octanoyl-CoA (n-C8:0CoA) => CoA + H+ + Octanoate (n-C8:0) in the cytosol. Fatty-acid-CoA thioesterase (octanoate), encoded by WP_066897091.1 or WP_096866867.1.
- Acetyl-CoA + D-Glucosamine 1-phosphate => N-Acetyl-D-glucosamine 1-phosphate + CoA + H+ in the cytosol. Glucosamine-1-phosphate N-acetyltransferase (EC 2.3.1.157), encoded by WP_066899141.1.
- N-Acetyl-D-glucosamine 1-phosphate + H+ + UTP => Diphosphate + UDP-N-acetyl-D-glucosamine in the cytosol. UDP-N-acetylglucosamine diphosphorylase (EC 2.7.7.23), encoded by WP_066899141.1.
- Phosphoenolpyruvate + UDP-N-acetyl-D-glucosamine => Phosphate + UDP-N-acetyl-3-O-(1-carboxyvinyl)-D-glucosamine in the cytosol. UDP-N-acetylglucosamine 1-carboxyvinyltransferase (EC 2.5.1.7), encoded by WP_066898628.1.
- H+ + NADPH + UDP-N-acetyl-3-O-(1-carboxyvinyl)-D-glucosamine => NADP+ + UDP-N-acetylmuramate in the cytosol. UDP-N-acetylenolpyruvoylglucosamine reductase (EC 1.3.1.98), encoded by WP_066898031.1.
- L-Alanine + ATP + UDP-N-acetylmuramate => ADP + H+ + Phosphate + UDP-N-acetylmuramoyl-L-alanine in the cytosol. UDP-N-acetylmuramoyl-L-alanine synthetase (EC 6.3.2.8), encoded by WP_066897879.1.
- ATP + D-Glutamate + UDP-N-acetylmuramoyl-L-alanine => ADP + H+ + Phosphate + UDP-N-acetylmuramoyl-L-alanyl-D-glutamate in the cytosol. UDP-N-acetylmuramoyl-L-alanyl-D-glutamate synthetase (EC 6.3.2.9), no gene assigned.
- Meso-2,6-Diaminoheptanedioate + ATP + UDP-N-acetylmuramoyl-L-alanyl-D-glutamate => ADP + H+ + Phosphate + UDP-N-acetylmuramoyl-L-alanyl-D-gamma-glutamyl-meso-2,6-diaminopimelate in the cytosol. UDP-N-acetylmuramoyl-L-alanyl-D-glutamyl-meso-2,6-diaminopimelate synthetase (EC 6.3.2.13), encoded by WP_084459409.1.
- CTP + D-Glucose 1-phosphate + H+ <=> Diphosphate + CDP-glucose in the cytosol. Alpha-D-glucose cytidylyltransferase (EC 2.7.7.33), no gene assigned.
- CDP-glucose => H2O + CDP-4-dehydro-6-deoxy-D-glucose in the cytosol. CDP glucose 4 6 dehydratase (EC 4.2.1.45), no gene assigned.
- H+ + NADH + CDP-4-dehydro-6-deoxy-D-glucose => H2O + NAD+ + CDP-4-dehydro-3-6-dideoxy-D-glucose in the cytosol. CDP 4 dehydro 6 deoxyglucose reductase, no gene assigned.
- H+ + NADH + CDP-4-dehydro-3-6-dideoxy-D-glucose => NAD+ + CDP-abequose in the cytosol. CDP abequose synthase, no gene assigned.
- CDP-abequose + Undecaprenyl diphosphate galactose-rhamnose-mannose => CDP + H+ + Undecaprenyl diphosphate galactose-rhamnose-mannose-abequose in the cytosol. Abequosyl transferase, no gene assigned.
- Acetyl-CoA + Undecaprenyl diphosphate galactose-rhamnose-mannose-abequose => CoA + Undecaprenyl diphosphate galactose-rhamnose-mannose-abequose-acetyl in the cytosol. O-antigen Acetyl-Transferase, no gene assigned.
- DTTP + D-Glucose 1-phosphate + H+ => DTDPglucose + Diphosphate in the cytosol. Glucose-1-phosphate thymidylyltransferase (EC 2.7.7.24), encoded by WP_066901800.1.
- DTDPglucose => DTDP-4-dehydro-6-deoxy-D-glucose + H2O in the cytosol. DTDPglucose 4,6-dehydratase (EC 4.2.1.46), encoded by WP_066901970.1 or WP_066902031.1 or WP_066902142.1 or WP_066902433.1.
- DTDP-4-dehydro-6-deoxy-D-glucose => DTDP-4-dehydro-6-deoxy-L-mannose in the cytosol. DTDP-4-dehydrorhamnose 3,5-epimerase (EC 5.1.3.13), encoded by WP_066901294.1.
- DTDP-4-dehydro-6-deoxy-L-mannose + H+ + NADPH => DTDP-L-rhamnose + NADP+ in the cytosol. DTDP-4-dehydrorhamnose reductase (EC 1.1.1.133), encoded by WP_084459455.1.
- DTDP-L-rhamnose + Undecaprenyl diphosphate galactose => DTDP + H+ + Undecaprenyl diphosphate galactose-rhamnose in the cytosol. Rhamnosyl transferase, no gene assigned.
- GDP-D-mannose + Undecaprenyl diphosphate galactose-rhamnose => GDP + H+ + Undecaprenyl diphosphate galactose-rhamnose-mannose in the cytosol. Mannosyl transferase, no gene assigned.
- D-Glucose 1-phosphate + H+ + UTP => Diphosphate + UDPglucose in the cytosol. UTP-glucose-1-phosphate uridylyltransferase (irreversible) (EC 2.7.7.9), encoded by WP_066902260.1 or WP_096866904.1.
- H2O + 2 NAD+ + UDPglucose => 3 H+ + 2 NADH + UDP-D-glucuronate in the cytosol. UDPglucose 6-dehydrogenase (EC 1.1.1.22), encoded by WP_066900198.1 or WP_066903577.1.
- D-Fructose 6-phosphate + L-Glutamine => D-Glucosamine 6-phosphate + L-Glutamate in the cytosol. Glutamine-fructose-6-phosphate transaminase (EC 2.6.1.16), encoded by WP_066898959.1 or WP_066901119.1 or WP_066902256.1.
- D-Glucosamine 1-phosphate <=> D-Glucosamine 6-phosphate in the cytosol. Phosphoglucosamine mutase (EC 5.4.2.10), no gene assigned.
- D-Glutamate <=> L-Glutamate in the cytosol. Glutamate racemase (EC 5.1.1.3), encoded by WP_066898606.1.
- H2O + 1D-myo-Inositol 1-phosphate => Myo-Inositol + Phosphate in the cytosol. Myo-inositol 1-phosphatase (EC 3.1.3.25), encoded by WP_066896928.1 or WP_096866826.1.
- H2O + Undecaprenyl diphosphate => H+ + Phosphate + Undecaprenyl phosphate in the cytosol. Undecaprenyl-diphosphatase, encoded by WP_066897982.1.
- 2 H+ + Undecaprenyl phosphate + UDPgalactose => UMP + Undecaprenyl diphosphate galactose in the cytosol. Undecaprenol-phosphate galactosephosphotransferase, no gene assigned.
- GDP-D-mannose + H2O => GMP + 2 H+ + D-Mannose 1-phosphate in the cytosol. GDP-mannose phyrophosphatase (EC 3.6.1.21), no gene assigned.
- GDP + H+ + D-Mannose 1-phosphate => GDP-D-mannose + Phosphate in the cytosol. Mannose-1-phosphate guanylyltransferase (GDP) (EC 2.7.7.22), encoded by WP_066903516.1.

Subsystem: Cell Envelope Biosynthesis